2014_05_22_model (marichards/methanococcus), a genome-scale metabolic model of an organism or community that the file does not name: subsystems with one or two reactions
The model file names no subsystems; reactions are grouped by the subsystem or pathway that their identifiers have in BiGG, VMH, KEGG or MetaCyc, so a group may be only a fragment of its pathway.

Benzoate degradation
1. 4-Carboxymuconolactone carboxy-lyase (rxn02483_c0), EC 4.1.1.44
   H + 4-Carboxymuconolactone => 3-oxoadipate-enol-lactone + CO2  (cytosol)
   Genes: mmp0807 or mmp0486

Lysine degradation
1. L-Lysine 2,3-aminomutase (rxn00321_c0), EC 5.4.3.2
   L-Lysine <=> L-beta-Lysine  (cytosol)
   Genes: mmp0861
2. 6-Amino-2-oxohexanoate cyclation (rxn02916_c0)
   2-Oxo-6-aminocaproate => H + H2O + delta1-Piperideine-2-carboxylate  (cytosol)

Selenocompound metabolism
1. ATP:selenide, water phosphotransferase (rxn02569_c0), EC 2.7.9.3
   H2O + ATP + Selenide <=> 2 H + Phosphate + AMP + Selenophosphate  (cytosol)
   Genes: mmp1723

superpathway of chorismate metabolism
1. GTP 7,8-8,9-dihydrolase (rxn00299_c0), EC 3.5.4.16
   H2O + GTP => H + Formate + 7_8-Dihydroneopterin_3'-triphosphate  (cytosol)
   Genes: mmp0034
2. 1,4-dihydroxy-2-naphthoate octaprenyltransferase (rxn08333_c0), EC 2.5.1.74
   H + Farnesylfarnesylgeraniol + 1-4-Dihydroxy-2-naphthoate => CO2 + PPi + 2-Demethylmenaquinol_8  (cytosol)

D-Alanine metabolism
1. L-Alanine racemase (rxn00283_c0), EC 5.1.1.1
   L-Alanine <=> D-Alanine  (cytosol)
   Genes: mmp1512
2. D-AlanineD-Alanine ligase (ADP-forming) (rxn00851_c0), EC 6.3.2.4
   ATP + 2 D-Alanine => H + Phosphate + ADP + Ala-Ala  (cytosol)

Glycerolipid metabolism
1. Glycerol:NAD+ oxidoreductase (rxn00763_c0), EC 1.1.1.-, 1.1.1.1, 1.1.1.21
   NAD + Glycerol <=> H + NADH + D-Glyceraldehyde  (cytosol)
   Genes: mmp0802
2. ATP:glycerol 3-phosphotransferase (rxn00615_c0), EC 2.7.1.30
   ATP + Glycerol => ADP + Glycerol-3-phosphate  (cytosol)

Butanoate metabolism
1. Acetoacetate:CoA ligase (AMP-forming) (rxn00988_c0), EC 6.2.1.16
   H + CoA + ATP + Acetoacetate => PPi + AMP + Acetoacetyl-CoA  (cytosol)
   Genes: mmp0566

Glyoxylate and dicarboxylate metabolism
1. Formate:NAD+ oxidoreductase (rxn00371_c0), EC 1.17.1.9, 1.2.1.2
   Formate + NAD => CO2 + NADH  (cytosol)
   Genes: mmp1233
2. R-Tartrate hydro-lyase (rxn00245_c0), EC 4.2.1.32
   Tartrate => H2O + Oxaloacetate  (cytosol)
   Genes: mmp01548 or mmp0130

Pyruvate metabolism
1. ATP:pyruvate,water phosphotransferase (rxn00147_c0), EC 2.7.9.2
   H2O + ATP + Pyruvate => H + Phosphate + Phosphoenolpyruvate + AMP  (cytosol)
   Genes: mmp1094
2. Acetyl-CoA:formate C-acetyltransferase (rxn00157_c0), EC 2.3.1.54
   CoA + Pyruvate => Acetyl-CoA + Formate  (cytosol)
   Genes: mmp0580

Carbon fixation in photosynthetic organisms
1. D-Fructose 6-phosphate:D-glyceraldehyde-3-phosphate glycolaldehyde (rxn00785_c0), EC 2.2.1.1
   D-fructose-6-phosphate + Glyceraldehyde3-phosphate <=> D-Xylulose5-phosphate + D-Erythrose4-phosphate  (cytosol)
   Genes: mmp1113 or mmp1115

long-chain fatty acid activation
1. fatty-acid--CoA ligase (octadecanoate) (rxn09449_c0), EC 6.2.1.3
   H + CoA + ATP + Octadecanoate (n-C18:0) => PPi + AMP + Stearyl CoA n C180CoA C39H66N7O17P3S  (cytosol)
   Genes: mmp0566
2. fatty-acid--CoA ligase (tetradecanoate) (rxn05736_c0), EC 6.2.1.3
   H + CoA + ATP + Myristic_acid => PPi + AMP + Myristoyl-CoA  (cytosol)
   Genes: mmp0566

Pentose and glucuronate interconversions
1. UTP:alpha-D-glucose-1-phosphate uridylyltransferase (rxn00213_c0), EC 2.7.7.9
   UTP + Glucose-1-phosphate <=> PPi + UDP-glucose  (cytosol)
   Genes: mmp1091
2. UDPglucose:NAD+ oxidoreductase (rxn00211_c0), EC 1.1.1.22
   H2O + 2 NAD + UDP-glucose <=> 3 H + 2 NADH + UDPglucuronate  (cytosol)
   Genes: mmp0706

superpathway of purine nucleotides de novo biosynthesis II
1. glycinamide ribonucleotide transformylase (rxn04783_c0), EC 2.1.2.-
   Formate + ATP + GAR => H + Phosphate + ADP + N-Formyl-GAR  (cytosol)
   Genes: mmp0123

superpathway of histidine, purine, and pyrimidine biosynthesis
1. dihydoorotic acid dehydrogenase (quinone8) (rxn08335_c0), EC 1.3.3.1, 1.3.5.2
   Ubiquinone-8 + S-Dihydroorotate => Ubiquinol-8 + Orotate  (cytosol)
   Genes: mmp0439 and mmp0919

Fructose and mannose metabolism
1. L-Fuculose-1-phosphate lactaldehyde-lyase (rxn01620_c0), EC 4.1.2.17
   L-Fuculose1-phosphate <=> Glycerone-phosphate + L-Lactaldehyde  (cytosol)
   Genes: mmp1187
2. D-Mannose 6-phosphate 1,6-phosphomutase (rxn01329_c0), EC 5.4.2.8
   D-mannose-6-phosphate <=> D-Mannose1-phosphate  (cytosol)
   Genes: mmp1372 or mmp1077

Fatty acid biosynthesis
1. Palmitate:CoA ligase (AMP-forming) (rxn00947_c0), EC 6.2.1.3
   H + CoA + ATP + Palmitate => PPi + AMP + Palmitoyl-CoA  (cytosol)
   Genes: mmp0566
2. beta-ketoacyl-ACP synthase (2) (rxn08766_c0), EC 2.3.1.180
   CO2 + CoA + Acetoacetyl-ACP => H + Acetyl-CoA + Malonyl-acyl-carrierprotein-  (cytosol)
   Genes: mmp1211

Synthesis and degradation of ketone bodies
1. (S)-3-Hydroxy-3-methylglutaryl-CoA acetoacetyl-CoA-lyase (rxn01454_c0), EC 2.3.3.10, 4.1.3.5
   Acetyl-CoA + H2O + Acetoacetyl-CoA => H + CoA + HMG-CoA  (cytosol)
   Genes: mmp1211

Galactose metabolism
1. UDPglucose 4-epimerase (rxn00214_c0), EC 5.1.3.2
   UDP-glucose <=> UDP-galactose  (cytosol)
   Genes: mmp1090

Phenylalanine metabolism
1. L-Phenylalanine:2-oxoglutarate aminotransferase (rxn00493_c0), EC 2.6.1.1, 2.6.1.5, 2.6.1.57
   2-Oxoglutarate + L-Phenylalanine <=> L-Glutamate + Phenylpyruvate  (cytosol)
   Genes: mmp1072 or (mmp1216 and mmp1527)
2. acetaldehyde:NAD+ oxidoreductase (CoA-acetylating) (rxn00171_c0), EC 1.2.1.10
   CoA + NAD + Acetaldehyde <=> H + Acetyl-CoA + NADH  (cytosol)
   Genes: mmp1423

Polyketide sugar unit biosynthesis
1. dTDP-4-amino-4,6-dideoxy-D-glucose:2-oxoglutarate aminotransferase (rxn01999_c0), EC 2.6.1.33
   2-Oxoglutarate + dTDP-4-amino-4_6-dideoxy-D-glucose <=> L-Glutamate + dTDP-4-oxo-6-deoxy-D-glucose  (cytosol)
   Genes: mmp0351

aerobic respiration I (cytochrome c)
1. succinate dehydrogenase (irreversible) (rxn09272_c0), EC 1.3.5.1, 1.3.99.1
   Succinate + Ubiquinone-8 <=> Fumarate + Ubiquinol-8  (cytosol)
   Genes: (mmp1277 and mmp1067) or mmp1277

enterobacterial common antigen biosynthesis
1. UDP-N-acetylglucosamine:undecaprenylphosphate N-acetylglucosamine -1-phosphate transferase (rxn08040_c0), EC 2.7.8.33
   UDP-N-acetylglucosamine + Undecaprenylphosphate <=> UMP + Undecaprenyl_diphospho_N-acetyl-glucosamine  (cytosol)
   Genes: mmp1423

rubber biosynthesis
1. Farnesyl diphosphate:Isopentenyl diphosphate farnesyl transferase (rxn03843_c0), EC 2.5.1.-
   Isopentenyldiphosphate + Farnesyldiphosphate => PPi + trans_trans_cis-Geranylgeranyl_diphosphate  (cytosol)
   Genes: mmp1345

Carbon fixation pathways in prokaryotes
1. Succinate:(acceptor) oxidoreductase (rxn00288_c0), EC 1.3.99.1
   Fumarate + FADH2 => Succinate + FAD  (cytosol)
   Genes: mmp1277 and mmp1067

(aminomethyl)phosphonate degradation
1. Pyrophosphate phosphohydrolase (rxn00001_c0), EC 3.6.1.1
   H2O + PPi => 2 H + 2 Phosphate  (cytosol)
   Genes: mmp0219

aminopropanol phosphate biosynthesis II
1. L-2-amino-3-oxobutanoate decarboxylation (spontaneous) (rxn02666_c0)
   CO2 + Aminoacetone <=> H + L-2-Amino-acetoacetate  (cytosol)

Tropane, piperidine and pyridine alkaloid biosynthesis
1. 2-Aminoadipate 6-semialdehyde (rxn01664_c0), EC 1.4.1.18
   2-Aminoadipate_6-semialdehyde => H + H2O + delta1-Piperideine-6-L-carboxylate  (cytosol)

Sulfur metabolism
1. hydrogen-sulfide:NADP+ oxidoreductase (rxn00623_c0), EC 1.8.1.2, 1.8.2.2
   4 H + Sulfite + 3 NADPH => 3 H2O + 3 NADP + H2S  (cytosol)
   Genes: mmp0078

heptadecane biosynthesis
1. acyl-[acyl-carrier-protein] synthetase  (n-C18:0) (rxn08019_c0), EC 6.2.1.20
   H + ATP + Octadecanoate (n-C18:0) + ACP => PPi + AMP + Octadecanoyl-ACP  (cytosol)

L-lysine biosynthesis I
1. L-Aspartate-4-semialdehyde hydro-lyase (adding pyruvate and (rxn01644_c0), EC 4.2.1.52
   L-Aspartate4-semialdehyde + Pyruvate => H + 2 H2O + Dihydrodipicolinate  (cytosol)
   Genes: mmp0576

L-isoleucine degradation I
1. (S)-3-methyl-2-oxopentanoate:NAD+ 2-oxidoreductase (rxn02269_c0), EC 1.2.1.-, 1.2.1.25
   CoA + NAD + 3MOP => CO2 + NADH + 2-Methylbutyryl-CoA  (cytosol)
   Genes: mmp1259

L-leucine degradation I
1. 4-Methyl-2-oxopentanoate:NAD+ oxidoreductase (rxn01207_c0), EC 1.2.1.25
   CoA + NAD + 4MOP => CO2 + NADH + Isovaleryl-CoA  (cytosol)

Lipid A-core biosynthesis (E. coli K-12)
1. heptosyltransferase I (LPS core synthesis) (rxn08710_c0), EC 2.4.-.-
   ADP-L-glycero-D-manno-heptose + kdo2-lipid_a => ADP + heptosyl-kdo2-lipidA  (cytosol)
2. heptosyltransferase II (LPS core synthesis) (rxn08711_c0), EC 2.-.-.-
   ADP-L-glycero-D-manno-heptose + heptosyl-kdo2-lipidA => ADP + heptosyl-heptosyl-kdo2-lipidA  (cytosol)

Taurine and hypotaurine metabolism
1. Taurine, 2-oxoglutarate:O2 oxidoreductase (sulfite-forming) (rxn03630_c0), EC 1.14.11.17
   2-Oxoglutarate + O2 + Taurine => CO2 + Sulfite + Succinate + Aminoacetaldehyde  (cytosol)
2. ATP:acetate phosphotransferase (rxn00225_c0), EC 2.7.2.1, 2.7.2.15
   ADP + Acetylphosphate => H + Acetate + ATP  (cytosol)

Glycerophospholipid metabolism
1. sn-Glycerol-3-phosphate:NAD+ 2-oxidoreductase (rxn00611_c0), EC 1.1.1.8, 1.1.1.94
   H + NADH + Glycerone-phosphate => NAD + Glycerol-3-phosphate  (cytosol)

superpathway of (Kdo)2-lipid A biosynthesis
1. D-Arabinose-5-phosphate ketol-isomerase (rxn01117_c0), EC 5.3.1.13
   D-Ribulose5-phosphate => D-Arabinose5-phosphate  (cytosol)
   Genes: mmp1016

beta-Alanine metabolism
1. L-Aspartate 1-carboxy-lyase (rxn00346_c0), EC 4.1.1.11, 4.1.1.15
   H + L-Aspartate => CO2 + beta-Alanine  (cytosol)
2. (R)-Pantoate:beta-alanine ligase (AMP-forming) (rxn01791_c0), EC 6.3.2.1
   ATP + Pantoate + beta-Alanine => PPi + AMP + PAN  (cytosol)
   Genes: mmp0087

ophiobolin F biosynthesis
1. GGTT (rxn05287_c0), EC 2.5.1.81
   Isopentenyldiphosphate + Geranylgeranyl_diphosphate => PPi + pendp  (cytosol)
   Genes: mmp0045

Fatty Acid Degradation
1. Acetyl-CoA:acetyl-CoA C-acetyltransferase (rxn00178_c0), EC 2.3.1.9
   2 Acetyl-CoA => CoA + Acetoacetyl-CoA  (cytosol)
   Genes: mmp1212

Exchange
1. GramNegativeBiomass auto biomass (biomass0)
   0.246697 L-Arginine + 0.00309647 CoA + 0.127801 L-Methionine + 35.5403 H2O + 0.427934 L-Alanine + 0.211073 L-Threonine + 0.00309647 NADP + 0.00309647 Mg + 0.00309647 Menaquinone_8 + 0.00309647 NAD + 0.00309647 Riboflavin + 40.1102 ATP + 0.200831 L-Aspartate + 0.50987 Glycine + 0.285438 L-Lysine + 0.179456 L-Serine + 0.00309647 Siroheme + 0.00309647 Fe2 + 0.0841036 CTP + 0.135407 GTP + 0.00309647 Putrescine + 0.00309647 Spermidine + 0.219088 L-Glutamate + 0.219088 L-Glutamine + 0.0214393 dATP + 0.0761465 L-Cysteine + 0.0214393 TTP + 0.375389 L-Leucine + 0.00309647 K + 0.00309647 S-Adenosyl-L-methionine + Protein_biosynthesis + 0.0908319 UTP + 0.120677 L-Tyrosine + DNA_replication + 0.00309647 Co2 + 0.200831 L-Asparagine + 0.00309647 FAD + 0.00309647 Ubiquinone-8 + 0.0250106 Bactoprenyl_diphosphate + 0.0472019 L-Tryptophan + 0.0106076 dCTP + 0.00309647 Pyridoxal_phosphate + 0.184355 L-Proline + 0.00309647 TPP + RNA_transcription + 0.241799 L-Isoleucine + 0.154519 L-Phenylalanine + 0.0106076 dGTP + 0.0792636 L-Histidine + 0.00309647 Cl- + 0.352233 L-Valine + 0.00309647 Sulfate + 0.00309647 2-Demethylmenaquinone_8 + 0.00309647 fe3 + 0.00309647 Mn2 + 0.0250106 Peptidoglycan_polymer_n_subunits + 0.010648 Isoheptadecanoylcardiolipin_B._subtilis + 0.010648 Stearoylcardiolipin_B._subtilis + 0.00309647 Cu2 + 0.010648 Diisoheptadecanoylphosphatidylethanolamine + 0.010648 Diisoheptadecanoylphosphatidylglycerol + 0.00309647 GSH + 0.010648 Dianteisoheptadecanoylphosphatidylethanolamine + 0.00309647 Ca2 + 0.010648 Dianteisoheptadecanoylphosphatidylglycerol + 0.00309647 5-Methyltetrahydrofolate + 0.00309647 Tetrahydrofolate + 0.0250106 core_oligosaccharide_lipid_A + 0.010648 Phosphatidylglycerol_dioctadecanoyl + 0.00309647 Calomide + 0.010648 Anteisoheptadecanoylcardiolipin_B._subtilis + 0.00309647 ACP + 0.010648 phosphatidylethanolamine_dioctadecanoyl + 0.00309647 10-Formyltetrahydrofolate + 0.00309647 Heme + 0.00309647 Zn2 => 40 H + 39.9969 Phosphate + 40 ADP + 0.484612 PPi + 0.00309647 Dimethylbenzimidazole + 0.00309647 apo-ACP + Biomass + 0.0250106 Peptidoglycan_polymer_n-1_subunits + 0.00309647 Cobinamide  (cytosol)

glycolysis V (Pyrococcus)
1. ADP:D-glucose 6-phosphotransferase (rxn04042_c0), EC 2.7.1.147
   ADP + (2R,3S,4R,5R)-2,3,4,5,6-pentahydroxyhexanal <=> D-glucose-6-phosphate + AMP  (cytosol)
   Genes: mmp1296

pyruvate fermentation to acetate and lactate I
1. Pyruvate oxidoreductase (NAD) (rxn00154_c0), EC 1.2.1.-, 1.2.1.M10, 1.2.4.1
   CO2 + Acetyl-CoA + NADH <=> CoA + NAD + Pyruvate  (cytosol)

coenzyme M biosynthesis I
1. sulfomethyl thiazolidine synthase (rxn10603_c0)
   L-Cysteine + sulfoacetaldehyde <=> H2O + 2-(sulfomethyl)thiazolidine-4-carboxylate  (cytosol)
2. coenzyme M synthase (rxn10479_c0)
   H2O + sulfoethylcysteine <=> NH3 + CoM + Pyruvate  (cytosol)

mixed acid fermentation
1. Formate-hydrogen lyase (rxn08518_c0)
   H + Formate => CO2 + H2  (cytosol)
   Genes: mmp1298

superpathway of branched chain amino acid biosynthesis
1. ketol-acid reductoisomerase (2-Acetolactate) (rxn08764_c0), EC 1.1.1.86
   H + NADPH + 2-Aceto-2-hydroxybutanoate <=> NADP + 2_3-Dihydroxy-3-methylvalerate  (cytosol)
   Genes: mmp0654